Pathway: Metabolic pathways - Serratia odorifera (part 5 of 10)
KEGG pathway sof01100
Organism: Serratia odorifera (Prokaryotes > Bacteria > Enterobacteria > Serratia)
Genes are placed on KEGG's reference pathway by orthology. The organism may not use every step.

[Phenylalanine biosynthesis, chorismate => phenylpyruvate => phenylalanine (module M00024, complete in this genome)]
(1) Chorismate <=> Prephenate (R01715, EC 5.4.99.5). Catalysed by chorismate mutase: pheA2 (NCTC11214_04751); chorismate mutase / prephenate dehydratase: pheA (NCTC11214_00629); chorismate mutase / prephenate dehydrogenase: tyrA (NCTC11214_00630).
(2) Prephenate <=> Phenylpyruvate. Prephenate <=> Phenylpyruvate + H2O + CO2 (R01373, EC 4.2.1.51, 4.2.1.91). Catalysed by cyclohexadienyl dehydratase: pheC (NCTC11214_02222); chorismate mutase / prephenate dehydratase: pheA.
(3) Phenylpyruvate <=> L-Phenylalanine. L-Phenylalanine + 2-Oxoglutarate <=> Phenylpyruvate + L-Glutamate (R00694, EC 2.6.1.1, 2.6.1.57, 2.6.1.9). Catalysed by aspartate aminotransferase: ybdL_3 (NCTC11214_05546); aspartate aminotransferase: aspC_3 (NCTC11214_05095); histidinol-phosphate aminotransferase: hisC; aromatic-amino-acid transaminase: tyrB.

[Tyrosine biosynthesis, chorismate => HPP => tyrosine (module M00025, complete in this genome)]
(1) Chorismate <=> Prephenate. Reaction R01715 (pheA2, pheA, tyrA), as in step 1 of module M00024.
(2) Prephenate <=> 3-(4-Hydroxyphenyl)pyruvate. Prephenate + NAD+ <=> 3-(4-Hydroxyphenyl)pyruvate + CO2 + NADH + H+ (R01728, EC 1.3.1.12). Catalysed by chorismate mutase / prephenate dehydrogenase: tyrA.
(3) 3-(4-Hydroxyphenyl)pyruvate <=> L-Tyrosine. L-Tyrosine + 2-Oxoglutarate <=> 3-(4-Hydroxyphenyl)pyruvate + L-Glutamate (R00734, EC 2.6.1.1, 2.6.1.57, 2.6.1.9). Catalysed by aspartate aminotransferase: ybdL_3; aspartate aminotransferase: aspC_3; histidinol-phosphate aminotransferase: hisC; aromatic-amino-acid transaminase: tyrB.

[Proline biosynthesis, glutamate => proline (module M00015, complete in this genome)]
(1) L-Glutamate <=> L-Glutamyl 5-phosphate. ATP + L-Glutamate <=> ADP + L-Glutamyl 5-phosphate (R00239, EC 2.7.2.11). Catalysed by glutamate 5-kinase: proB (NCTC11214_00530).
(2) L-Glutamyl 5-phosphate <=> L-Glutamate 5-semialdehyde. L-Glutamate 5-semialdehyde + Orthophosphate + NADP+ <=> L-Glutamyl 5-phosphate + NADPH + H+ (R03313, EC 1.2.1.41). Catalysed by glutamate-5-semialdehyde dehydrogenase: proA (NCTC11214_00529).
(3) L-Glutamate 5-semialdehyde <=> (S)-1-Pyrroline-5-carboxylate. L-Glutamate 5-semialdehyde <=> (S)-1-Pyrroline-5-carboxylate + H2O (R03314). Non-enzymatic.
(4) (S)-1-Pyrroline-5-carboxylate <=> L-Proline. L-Proline + NADP+ <=> (S)-1-Pyrroline-5-carboxylate + NADPH + H+ (R01251, EC 1.5.1.2). Catalysed by pyrroline-5-carboxylate reductase: proC (NCTC11214_02581).

[Betaine biosynthesis, choline => betaine (module M00555, complete in this genome)]
(1) Choline <=> Betaine aldehyde. Choline + Acceptor <=> Betaine aldehyde + Reduced acceptor (R01025, EC 1.1.99.1). Catalysed by choline dehydrogenase: betA (NCTC11214_05409).
(2) Betaine aldehyde <=> Betaine. Betaine aldehyde + NAD+ + H2O <=> Betaine + NADH + 2 H+ (R02565, EC 1.2.1.8). Catalysed by betaine-aldehyde dehydrogenase: betB_3 (NCTC11214_05410). Alternatively: Betaine aldehyde + NADP+ + H2O <=> Betaine + NADPH + 2 H+ (R02566, EC 1.2.1.8). Catalysed by betaine-aldehyde dehydrogenase: betB_3.

[Phosphatidylethanolamine (PE) biosynthesis, PA => PS => PE (module M00093, complete in this genome)]
(1) Phosphatidate <=> CDP-diacylglycerol. CTP + Phosphatidate <=> Diphosphate + CDP-diacylglycerol (R01799, EC 2.7.7.41). Catalysed by phosphatidate cytidylyltransferase: cdsA (NCTC11214_02858).
(2) CDP-diacylglycerol <=> Phosphatidylserine. CDP-diacylglycerol + L-Serine <=> CMP + Phosphatidylserine (R01800, EC 2.7.8.8). Catalysed by CDP-diacylglycerol---serine O-phosphatidyltransferase: pssA (NCTC11214_02904).
(3) Phosphatidylserine <=> Phosphatidylethanolamine. Phosphatidylserine <=> Phosphatidylethanolamine + CO2 (R02055, EC 4.1.1.65). Catalysed by phosphatidylserine decarboxylase: psd (NCTC11214_01185).

[Arginine biosynthesis, ornithine => arginine (module M00844, complete in this genome)]
(1) Carbamoyl phosphate + L-Ornithine <=> L-Citrulline. Carbamoyl phosphate + L-Ornithine <=> Orthophosphate + L-Citrulline (R01398, EC 2.1.3.3). Catalysed by ornithine carbamoyltransferase: argI (NCTC11214_01052).
(2) L-Citrulline + L-Aspartate <=> N-(L-Arginino)succinate. ATP + L-Citrulline + L-Aspartate <=> AMP + Diphosphate + N-(L-Arginino)succinate (R01954, EC 6.3.4.5). Catalysed by argininosuccinate synthase: argG (NCTC11214_01514).
(3) N-(L-Arginino)succinate <=> L-Arginine + Fumarate. N-(L-Arginino)succinate <=> Fumarate + L-Arginine (R01086, EC 4.3.2.1). Catalysed by argininosuccinate lyase: argH_1 (NCTC11214_01512).

[GDP-Man biosynthesis, Fru-6P => GDP-Man (module M01000, complete in this genome)]
(1) D-Fructose 6-phosphate <=> D-Mannose 6-phosphate. D-Mannose 6-phosphate <=> D-Fructose 6-phosphate (R00772, EC 5.3.1.8). Catalysed by mannose-6-phosphate isomerase: manA (NCTC11214_04528).
(2) D-Mannose 6-phosphate <=> D-Mannose 1-phosphate (R01818, EC 5.4.2.8). Catalysed by phosphomannomutase: algC (NCTC11214_05328).
(3) D-Mannose 1-phosphate <=> GDP-mannose. GTP + D-Mannose 1-phosphate <=> Diphosphate + GDP-mannose (R00885, EC 2.7.7.13). Catalysed by mannose-1-phosphate guanylyltransferase: rfbM (NCTC11214_05313), manC1 (NCTC11214_05329).

[Cysteine biosynthesis, serine => cysteine (module M00021, complete in this genome)]
(1) L-Serine <=> O-Acetyl-L-serine. L-Serine + Acetyl-CoA <=> O-Acetyl-L-serine + CoA (R00586, EC 2.3.1.30). Catalysed by serine O-acetyltransferase: cysE (NCTC11214_01602).
(2) O-Acetyl-L-serine + Hydrogen sulfide <=> L-Cysteine. O-Acetyl-L-serine + Hydrogen sulfide <=> L-Cysteine + Acetate (R00897, EC 2.5.1.47). Catalysed by cysteine synthase: cysK_1 (NCTC11214_00392), cysK_2 (NCTC11214_03220).

[Cysteine biosynthesis, homocysteine + serine => cysteine (module M00338, complete in this genome)]
(1) L-Serine + L-Homocysteine <=> L-Cystathionine. L-Serine + L-Homocysteine <=> L-Cystathionine + H2O (R01290, EC 4.2.1.22). Catalysed by cystathionine beta-synthase: cbs (NCTC11214_05286).
(2) L-Cystathionine <=> L-Cysteine. L-Cystathionine + H2O <=> L-Cysteine + Ammonia + 2-Oxobutanoate (R01001, EC 4.4.1.1). Catalysed by cystathionine gamma-lyase: metB_1 (NCTC11214_01521), metC_3 (NCTC11214_05287).

[Glutathione biosynthesis, glutamate => glutathione (module M00118, complete in this genome)]
(1) L-Glutamate <=> gamma-L-Glutamyl-L-cysteine. ATP + L-Glutamate + L-Cysteine <=> ADP + Orthophosphate + gamma-L-Glutamyl-L-cysteine (R00894, EC 6.3.2.2). Catalysed by glutamate---cysteine ligase: gshA (NCTC11214_00648); glutamate---cysteine ligase / carboxylate-amine ligase: ybdK_1 (NCTC11214_03760), ybdK_2 (NCTC11214_04365), ybdK_3 (NCTC11214_04769).
(2) gamma-L-Glutamyl-L-cysteine <=> Glutathione. ATP + gamma-L-Glutamyl-L-cysteine + Glycine <=> ADP + Orthophosphate + Glutathione (R00497, EC 6.3.2.3). Catalysed by glutathione synthase: gshB (NCTC11214_02587).

[Phosphate acetyltransferase-acetate kinase pathway, acetyl-CoA => acetate (module M00579, complete in this genome)]
(1) Acetyl-CoA <=> Acetyl phosphate. Acetyl-CoA + Orthophosphate <=> CoA + Acetyl phosphate (R00230, EC 2.3.1.8). Catalysed by phosphate acetyltransferase: pta (NCTC11214_03360).
(2) Acetyl phosphate <=> Acetate. ATP + Acetate <=> ADP + Acetyl phosphate (R00315, EC 2.7.2.1). Catalysed by acetate kinase: ackA (NCTC11214_03361).

[Glycogen degradation, glycogen => glucose-6P (module M00855, complete in this genome)]
(1) Starch <=> D-Glucose 1-phosphate. Starch + Orthophosphate <=> Amylose + D-Glucose 1-phosphate (R02111, EC 2.4.1.1). Catalysed by glycogen phosphorylase: malP_1 (NCTC11214_01393), malP_3 (NCTC11214_01402); 4-alpha-glucanotransferase: malQ (NCTC11214_01392); glycogen debranching enzyme: glgX (NCTC11214_01407).
(2) D-Glucose 1-phosphate <=> D-Glucose 6-phosphate (R08639, EC 5.4.2.2). Catalysed by phosphoglucomutase: pgm (NCTC11214_05683).

[Proline degradation, proline => glutamate (module M00970, complete in this genome)]
(1) L-Proline <=> (S)-1-Pyrroline-5-carboxylate. L-Proline + Quinone <=> (S)-1-Pyrroline-5-carboxylate + Hydroquinone (R01253, EC 1.5.5.2). Catalysed by proline dehydrogenase: putA_2 (NCTC11214_03878); RHH-type transcriptional regulator, proline utilization regulon repressor / proline dehydrogenase / delta 1-pyrroline-5-carboxylate dehydrogenase: putA_1 (NCTC11214_03877).
(2) (S)-1-Pyrroline-5-carboxylate <=> L-Glutamate 5-semialdehyde. L-Glutamate 5-semialdehyde <=> (S)-1-Pyrroline-5-carboxylate + H2O (R03314). Non-enzymatic.
(3) L-Glutamate 5-semialdehyde <=> L-Glutamate. L-Glutamate 5-semialdehyde + NADP+ + H2O <=> L-Glutamate + NADPH + H+ (R13148, EC 1.2.1.88). Catalysed by RHH-type transcriptional regulator, proline utilization regulon repressor / proline dehydrogenase / delta 1-pyrroline-5-carboxylate dehydrogenase: putA_1.

[UDP-ManNAcA biosynthesis, UDP-GlcNAc => UDP-ManNAcA (module M01014, complete in this genome)]
(1) UDP-N-acetyl-alpha-D-glucosamine <=> UDP-N-acetyl-D-mannosamine (R00420, EC 5.1.3.14). Catalysed by UDP-N-acetylglucosamine 2-epimerase (non-hydrolysing): wecB (NCTC11214_01909).
(2) UDP-N-acetyl-D-mannosamine <=> UDP-N-acetyl-D-mannosaminouronate. UDP-N-acetyl-D-mannosamine + 2 NAD+ + H2O <=> UDP-N-acetyl-D-mannosaminouronate + 2 NADH + 2 H+ (R03317, EC 1.1.1.336). Catalysed by UDP-N-acetyl-D-mannosaminuronic acid dehydrogenase: ywqF (NCTC11214_01910).

[Reductive pentose phosphate cycle (Calvin cycle) (module M00165, partly present)]
(1) CO2 + D-Ribulose 1,5-bisphosphate <=> 3-Phospho-D-glycerate. Reaction R00024. No gene is listed for this step.
(2) 3-Phospho-D-glycerate <=> 3-Phospho-D-glyceroyl phosphate. Reaction R01512 (pgk), as in step 7 of module M00001.
(3) 3-Phospho-D-glyceroyl phosphate <=> D-Glyceraldehyde 3-phosphate. Reaction R01061 (gapA), as in step 6 of module M00001.
(4) D-Glyceraldehyde 3-phosphate <=> Glycerone phosphate. Reaction R01015 (tpiA), as in step 5 of module M00001.
(5) D-Glyceraldehyde 3-phosphate + Glycerone phosphate <=> D-Fructose 1,6-bisphosphate. Reaction R01068 (fbaA, fba, fbaB), as in step 4 of module M00001.
(6) D-Fructose 1,6-bisphosphate <=> D-Fructose 6-phosphate. Reaction R00762 (glpX_1, fbp), as in step 8 of module M00003.
(7) D-Fructose 6-phosphate + D-Glyceraldehyde 3-phosphate <=> D-Erythrose 4-phosphate + D-Xylulose 5-phosphate. Reaction R01067 (tktB_1, dxs_2, tktA_1, tktA_3, tktA_5, tkt, dxs_3, tktB_2, dxs_4), as in step 8 of module M00004.
(8) D-Erythrose 4-phosphate + Glycerone phosphate <=> Sedoheptulose 1,7-bisphosphate. Sedoheptulose 1,7-bisphosphate <=> Glycerone phosphate + D-Erythrose 4-phosphate (R01829, EC 4.1.2.13). Catalysed by fructose-bisphosphate aldolase, class II: fbaA, fba; fructose-bisphosphate aldolase, class I: fbaB.
(9) From the product of step 7: D-Erythrose 4-phosphate + D-Fructose 6-phosphate <=> Sedoheptulose 7-phosphate + D-Glyceraldehyde 3-phosphate. Reaction R08575 (talB, talA), as in step 7 of module M00004.
(10) From the product of step 8: Sedoheptulose 1,7-bisphosphate <=> Sedoheptulose 7-phosphate. Reaction R01845. No gene is listed for this step.
(11) Sedoheptulose 7-phosphate + D-Glyceraldehyde 3-phosphate <=> D-Ribose 5-phosphate + D-Xylulose 5-phosphate. Reaction R01641 (tktB_1, dxs_2, tktA_1, tktA_3, tktA_5, tkt, dxs_3, tktB_2, dxs_4), as in step 6 of module M00004.
(12) D-Ribose 5-phosphate <=> D-Ribulose 5-phosphate. Reaction R01056 (rpiA), as in step 5 of module M00004.
(13) From the product of step 11: D-Xylulose 5-phosphate <=> D-Ribulose 5-phosphate. Reaction R01529 (rpe), as in step 4 of module M00004.
(14) D-Ribulose 5-phosphate <=> D-Ribulose 1,5-bisphosphate. ATP + D-Ribulose 5-phosphate <=> ADP + D-Ribulose 1,5-bisphosphate (R01523, EC 2.7.1.19). Catalysed by phosphoribulokinase: cfxP (NCTC11214_01318).

[Reductive citrate cycle (Arnon-Buchanan cycle) (module M00173, partly present)]
(1) Acetyl-CoA <=> Pyruvate. Reaction R01196 (porA), as in the alternative to steps 1-3 of module M00307. Alternatively: Reaction R10866 (porA), as in the alternative to steps 1-3 of module M00307.
(2) Pyruvate <=> Phosphoenolpyruvate. ATP + Pyruvate + H2O <=> AMP + Phosphoenolpyruvate + Orthophosphate (R00199, EC 2.7.9.2). Catalysed by pyruvate, water dikinase: ppsA (NCTC11214_04659).
(3) Phosphoenolpyruvate <=> Oxaloacetate. Orthophosphate + Oxaloacetate <=> H2O + Phosphoenolpyruvate + CO2 (R00345, EC 4.1.1.31). Catalysed by phosphoenolpyruvate carboxylase: ppc (NCTC11214_01518).
(4) Oxaloacetate <=> (S)-Malate. Reaction R00342 (mdh), as in step 10 of module M00009.
(5) (S)-Malate <=> Fumarate. Reaction R01082 (fumA, fumC_2), as in step 9 of module M00009.
(6) Fumarate <=> Succinate. Reaction R02164 (sdhA, sdhB, sdhC, sdhD, frdA, frdB, frdC, frdD), as in step 8 of module M00009.
(7) Succinate <=> Succinyl-CoA. Reaction R00405 (sucD, sucC), as in step 7 of module M00009.
(8) Succinyl-CoA <=> 2-Oxoglutarate. Reaction R01197. No gene is listed for this step.
(9) 2-Oxoglutarate <=> Isocitrate. Reaction R00267 (icd_1, icd_2), as in step 3 of module M00009.
(10) Isocitrate <=> cis-Aconitate. Reaction R01900 (acnB, acnA_1, acnA_2), as in step 2 of module M00009.
(11) cis-Aconitate <=> Citrate. Reaction R01325 (acnB, acnA_1, acnA_2), as in step 2 of module M00009.
(12) Citrate <=> (3S)-Citryl-CoA. Reaction R01322. No gene is listed for this step.
(13) (3S)-Citryl-CoA <=> Oxaloacetate + Acetyl-CoA. Reaction R00354. No gene is listed for this step.

[Lysine biosynthesis, succinyl-DAP pathway, aspartate => lysine (module M00016, partly present)]
(1) L-Aspartate <=> 4-Phospho-L-aspartate. Reaction R00480 (lysC, thrA_1, metL), as in step 1 of module M00017.
(2) 4-Phospho-L-aspartate <=> L-Aspartate 4-semialdehyde. Reaction R02291 (asd_1), as in step 2 of module M00017.
(3) L-Aspartate 4-semialdehyde <=> (2S,4S)-4-Hydroxy-2,3,4,5-tetrahydrodipicolinate. L-Aspartate 4-semialdehyde + Pyruvate <=> (2S,4S)-4-Hydroxy-2,3,4,5-tetrahydrodipicolinate + H2O (R10147, EC 4.3.3.7). Catalysed by 4-hydroxy-tetrahydrodipicolinate synthase: dapA_1 (NCTC11214_03155), dapA_2 (NCTC11214_03601), dapA_3 (NCTC11214_04596).
(4) (2S,4S)-4-Hydroxy-2,3,4,5-tetrahydrodipicolinate <=> 2,3,4,5-Tetrahydrodipicolinate. 2,3,4,5-Tetrahydrodipicolinate + NAD+ + H2O <=> (2S,4S)-4-Hydroxy-2,3,4,5-tetrahydrodipicolinate + NADH + H+ (R04198, EC 1.17.1.8). Catalysed by 4-hydroxy-tetrahydrodipicolinate reductase: dapB (NCTC11214_00825). Alternatively: 2,3,4,5-Tetrahydrodipicolinate + NADP+ + H2O <=> (2S,4S)-4-Hydroxy-2,3,4,5-tetrahydrodipicolinate + NADPH + H+ (R04199, EC 1.17.1.8). Catalysed by 4-hydroxy-tetrahydrodipicolinate reductase: dapB.
(5) 2,3,4,5-Tetrahydrodipicolinate <=> N-Succinyl-2-L-amino-6-oxoheptanedioate. Succinyl-CoA + 2,3,4,5-Tetrahydrodipicolinate + H2O <=> CoA + N-Succinyl-2-L-amino-6-oxoheptanedioate (R04365, EC 2.3.1.117). Catalysed by 2,3,4,5-tetrahydropyridine-2,6-dicarboxylate N-succinyltransferase: dapD (NCTC11214_02846).
(6) N-Succinyl-2-L-amino-6-oxoheptanedioate <=> N-Succinyl-LL-2,6-diaminoheptanedioate. N-Succinyl-LL-2,6-diaminoheptanedioate + 2-Oxoglutarate <=> N-Succinyl-2-L-amino-6-oxoheptanedioate + L-Glutamate (R04475, EC 2.6.1.17). Catalysed by acetylornithine/N-succinyldiaminopimelate aminotransferase: argD, puuE_1, dat_1.
(7) N-Succinyl-LL-2,6-diaminoheptanedioate <=> LL-2,6-Diaminoheptanedioate. N-Succinyl-LL-2,6-diaminoheptanedioate + H2O <=> Succinate + LL-2,6-Diaminoheptanedioate (R02734, EC 3.5.1.18). Catalysed by succinyl-diaminopimelate desuccinylase: argE_1 (NCTC11214_00524), dapE (NCTC11214_03164).
(8) LL-2,6-Diaminoheptanedioate <=> meso-2,6-Diaminoheptanedioate (R02735, EC 5.1.1.7). Catalysed by diaminopimelate epimerase: dapF (NCTC11214_01945).
(9) meso-2,6-Diaminoheptanedioate <=> L-Lysine. Reaction R00451. No gene is listed for this step.

[Thiamine biosynthesis, prokaryotes, AIR (+ DXP/tyrosine) => TMP/TPP (module M00127, partly present)]
(1) Sulfur-carrier protein <=> Adenylyl-[sulfur-carrier protein]. Sulfur-carrier protein + ATP <=> Adenylyl-[sulfur-carrier protein] + Diphosphate (R07459, EC 2.7.7.73). Catalysed by sulfur carrier protein ThiS adenylyltransferase: thiF (NCTC11214_02089).
(2) Adenylyl-[sulfur-carrier protein] <=> Thiocarboxy-[sulfur-carrier protein]. [Enzyme]-S-sulfanylcysteine + Adenylyl-[sulfur-carrier protein] + Reduced acceptor <=> AMP + Thiocarboxy-[sulfur-carrier protein] + [Enzyme]-cysteine + Acceptor (R07461, EC 2.8.1.4). Catalysed by tRNA uracil 4-sulfurtransferase: thiI (NCTC11214_00422).
(3) New starting compound: L-Tyrosine <=> Iminoglycine. L-Tyrosine + S-Adenosyl-L-methionine + Reduced acceptor <=> Iminoglycine + 4-Cresol + 5'-Deoxyadenosine + L-Methionine + Acceptor (R10246, EC 4.1.99.19). Catalysed by 2-iminoacetate synthase: thiH (NCTC11214_02087).
(4) 1-Deoxy-D-xylulose 5-phosphate + Iminoglycine + Thiocarboxy-[sulfur-carrier protein] <=> 2-[(2R,5Z)-2-Carboxy-4-methylthiazol-5(2H)-ylidene]ethyl phosphate. 1-Deoxy-D-xylulose 5-phosphate + Iminoglycine + Thiocarboxy-[sulfur-carrier protein] <=> 2-[(2R,5Z)-2-Carboxy-4-methylthiazol-5(2H)-ylidene]ethyl phosphate + Sulfur-carrier protein + 2 H2O (R10247, EC 2.8.1.10). Catalysed by thiazole synthase: thiG (NCTC11214_02088).
(5) 2-[(2R,5Z)-2-Carboxy-4-methylthiazol-5(2H)-ylidene]ethyl phosphate <=> 2-(2-Carboxy-4-methylthiazol-5-yl)ethyl phosphate. Reaction R09977. No gene is listed for this step.
(6) New starting compound: Aminoimidazole ribotide <=> 4-Amino-2-methyl-5-(phosphooxymethyl)pyrimidine. Aminoimidazole ribotide + S-Adenosyl-L-methionine <=> 4-Amino-2-methyl-5-(phosphooxymethyl)pyrimidine + 5'-Deoxyadenosine + L-Methionine + Formate + CO (R03472, EC 4.1.99.17). Catalysed by phosphomethylpyrimidine synthase: thiC (NCTC11214_02091).
(7) 4-Amino-2-methyl-5-(phosphooxymethyl)pyrimidine <=> 4-Amino-5-hydroxymethyl-2-methylpyrimidine diphosphate. Reaction R04509 (thiD), as in step 3 of module M00899.
(8) 4-Amino-5-hydroxymethyl-2-methylpyrimidine diphosphate + 2-(2-Carboxy-4-methylthiazol-5-yl)ethyl phosphate <=> Thiamin monophosphate. 4-Amino-5-hydroxymethyl-2-methylpyrimidine diphosphate + 2-(2-Carboxy-4-methylthiazol-5-yl)ethyl phosphate <=> Thiamin monophosphate + Diphosphate + CO2 (R10712, EC 2.5.1.3). Catalysed by thiamine-phosphate pyrophosphorylase: thiE.
(9) Thiamin monophosphate <=> Thiamin diphosphate. ATP + Thiamin monophosphate <=> ADP + Thiamin diphosphate (R00617, EC 2.7.4.16). Catalysed by thiamine-monophosphate kinase: thiL (NCTC11214_00428).

[C5 isoprenoid biosynthesis, non-mevalonate pathway (module M00096, partly present)]
(1) D-Glyceraldehyde 3-phosphate + Pyruvate <=> 1-Deoxy-D-xylulose 5-phosphate. Pyruvate + D-Glyceraldehyde 3-phosphate <=> 1-Deoxy-D-xylulose 5-phosphate + CO2 (R05636, EC 2.2.1.7). Catalysed by 1-deoxy-D-xylulose-5-phosphate synthase: dxs_1 (NCTC11214_00425).
(2) 1-Deoxy-D-xylulose 5-phosphate <=> 2-C-Methyl-D-erythritol 4-phosphate. 2-C-Methyl-D-erythritol 4-phosphate + NADP+ <=> 1-Deoxy-D-xylulose 5-phosphate + NADPH + H+ (R05688, EC 1.1.1.267). Catalysed by 1-deoxy-D-xylulose-5-phosphate reductoisomerase: dxr_2 (NCTC11214_02856).
(3) 2-C-Methyl-D-erythritol 4-phosphate <=> 4-(Cytidine 5'-diphospho)-2-C-methyl-D-erythritol. 2-C-Methyl-D-erythritol 4-phosphate + CTP <=> 4-(Cytidine 5'-diphospho)-2-C-methyl-D-erythritol + Diphosphate (R05633, EC 2.7.7.60). Catalysed by 2-C-methyl-D-erythritol 4-phosphate cytidylyltransferase: ispD (NCTC11214_00674).
(4) 4-(Cytidine 5'-diphospho)-2-C-methyl-D-erythritol <=> 2-Phospho-4-(cytidine 5'-diphospho)-2-C-methyl-D-erythritol. 4-(Cytidine 5'-diphospho)-2-C-methyl-D-erythritol + ATP <=> 2-Phospho-4-(cytidine 5'-diphospho)-2-C-methyl-D-erythritol + ADP (R05634, EC 2.7.1.148). Catalysed by 4-diphosphocytidyl-2-C-methyl-D-erythritol kinase: ispE (NCTC11214_04045).
(5) 2-Phospho-4-(cytidine 5'-diphospho)-2-C-methyl-D-erythritol <=> 2-C-Methyl-D-erythritol 2,4-cyclodiphosphate. 2-Phospho-4-(cytidine 5'-diphospho)-2-C-methyl-D-erythritol <=> 2-C-Methyl-D-erythritol 2,4-cyclodiphosphate + CMP (R05637, EC 4.6.1.12). Catalysed by 2-C-methyl-D-erythritol 2,4-cyclodiphosphate synthase: ispF (NCTC11214_00673).
(6) 2-C-Methyl-D-erythritol 2,4-cyclodiphosphate <=> 1-Hydroxy-2-methyl-2-butenyl 4-diphosphate. 2-C-Methyl-D-erythritol 2,4-cyclodiphosphate + 2 Reduced ferredoxin <=> 1-Hydroxy-2-methyl-2-butenyl 4-diphosphate + H2O + 2 Oxidized ferredoxin (R08689, EC 1.17.7.1). Catalysed by (E)-4-hydroxy-3-methylbut-2-enyl-diphosphate synthase: ispG (NCTC11214_03043). Alternatively: 1-Hydroxy-2-methyl-2-butenyl 4-diphosphate + H2O + Oxidized flavodoxin <=> 2-C-Methyl-D-erythritol 2,4-cyclodiphosphate + Reduced flavodoxin (R10859, EC 1.17.7.3). Catalysed by (E)-4-hydroxy-3-methylbut-2-enyl-diphosphate synthase: ispG.
(7) 1-Hydroxy-2-methyl-2-butenyl 4-diphosphate <=> Isopentenyl diphosphate. 1-Hydroxy-2-methyl-2-butenyl 4-diphosphate + 2 Reduced ferredoxin + 2 H+ <=> Isopentenyl diphosphate + 2 Oxidized ferredoxin + H2O (R05884, EC 1.17.7.4). Catalysed by 4-hydroxy-3-methylbut-2-en-1-yl diphosphate reductase: ispH (NCTC11214_00829).
(8) Isopentenyl diphosphate <=> Dimethylallyl diphosphate. Reaction R01123. No gene is listed for this step.

[Phenylacetate degradation, phenylaxetate => acetyl-CoA/succinyl-CoA (module M00878, partly present)]
(1) Phenylacetic acid <=> Phenylacetyl-CoA. ATP + Phenylacetic acid + CoA <=> AMP + Diphosphate + Phenylacetyl-CoA (R02539, EC 6.2.1.30). Catalysed by phenylacetate-CoA ligase: paaK (NCTC11214_03712).
(2) Phenylacetyl-CoA <=> 2-(1,2-Epoxy-1,2-dihydrophenyl)acetyl-CoA. Phenylacetyl-CoA + Oxygen + NADPH + H+ <=> 2-(1,2-Epoxy-1,2-dihydrophenyl)acetyl-CoA + H2O + NADP+ (R09838, EC 1.14.13.149). Catalysed by ring-1,2-phenylacetyl-CoA epoxidase subunit PaaA: paaA (NCTC11214_03725); ring-1,2-phenylacetyl-CoA epoxidase subunit PaaB: NCTC11214_03724; ring-1,2-phenylacetyl-CoA epoxidase subunit PaaC: paaC (NCTC11214_03723); ring-1,2-phenylacetyl-CoA epoxidase subunit PaaD: NCTC11214_03722; ring-1,2-phenylacetyl-CoA epoxidase subunit PaaE: hmp_2 (NCTC11214_03720).
(3) 2-(1,2-Epoxy-1,2-dihydrophenyl)acetyl-CoA <=> 2-Oxepin-2(3H)-ylideneacetyl-CoA. Reaction R09837. No gene is listed for this step.
(4) 2-Oxepin-2(3H)-ylideneacetyl-CoA <=> 3-Oxo-5,6-dehydrosuberyl-CoA semialdehyde. 2-Oxepin-2(3H)-ylideneacetyl-CoA + H2O <=> 3-Oxo-5,6-dehydrosuberyl-CoA semialdehyde (R09836, EC 3.3.2.12). Catalysed by oxepin-CoA hydrolase / 3-oxo-5,6-dehydrosuberyl-CoA semialdehyde dehydrogenase: boxD (NCTC11214_03726).
(5) 3-Oxo-5,6-dehydrosuberyl-CoA semialdehyde <=> 3-Oxo-5,6-dehydrosuberyl-CoA. 3-Oxo-5,6-dehydrosuberyl-CoA semialdehyde + NADP+ + H2O <=> 3-Oxo-5,6-dehydrosuberyl-CoA + NADPH + H+ (R09820, EC 1.2.1.91). Catalysed by oxepin-CoA hydrolase / 3-oxo-5,6-dehydrosuberyl-CoA semialdehyde dehydrogenase: boxD.
(6) 3-Oxo-5,6-dehydrosuberyl-CoA <=> 5-Carboxy-2-pentenoyl-CoA. 3-Oxo-5,6-dehydrosuberyl-CoA + CoA <=> 5-Carboxy-2-pentenoyl-CoA + Acetyl-CoA (R09839, EC 2.3.1.223). Catalysed by 3-oxo-5,6-didehydrosuberyl-CoA/3-oxoadipyl-CoA thiolase: paaJ (NCTC11214_03713).
(7) 5-Carboxy-2-pentenoyl-CoA <=> (3S)-3-Hydroxyadipyl-CoA. 5-Carboxy-2-pentenoyl-CoA + H2O <=> (3S)-3-Hydroxyadipyl-CoA (R06942, EC 4.2.1.17). Catalysed by enoyl-CoA hydratase: echA8; 3-hydroxyacyl-CoA dehydrogenase / enoyl-CoA hydratase / 3-hydroxybutyryl-CoA epimerase: fadJ; 3-hydroxyacyl-CoA dehydrogenase / enoyl-CoA hydratase / 3-hydroxybutyryl-CoA epimerase / enoyl-CoA isomerase: fadB_2.
(8) (3S)-3-Hydroxyadipyl-CoA <=> 3-Oxoadipyl-CoA. (3S)-3-Hydroxyadipyl-CoA + NAD+ <=> 3-Oxoadipyl-CoA + NADH + H+ (R06941, EC 1.1.1.157, 1.1.1.35). Catalysed by 3-hydroxybutyryl-CoA dehydrogenase: paaH_1 (NCTC11214_03715); 3-hydroxyacyl-CoA dehydrogenase / enoyl-CoA hydratase / 3-hydroxybutyryl-CoA epimerase: fadJ; 3-hydroxyacyl-CoA dehydrogenase / enoyl-CoA hydratase / 3-hydroxybutyryl-CoA epimerase / enoyl-CoA isomerase: fadB_2.
(9) 3-Oxoadipyl-CoA <=> Succinyl-CoA. Succinyl-CoA + Acetyl-CoA <=> CoA + 3-Oxoadipyl-CoA (R00829, EC 2.3.1.16, 2.3.1.174). Catalysed by acetyl-CoA acyltransferase: fadA, fadI; 3-oxo-5,6-didehydrosuberyl-CoA/3-oxoadipyl-CoA thiolase: paaJ.

[Adenine ribonucleotide degradation, AMP => Urate (module M00958, partly present)]
(1) AMP <=> IMP. Reaction R00181. No gene is listed for this step.
(2) IMP <=> Inosine. IMP + H2O <=> Inosine + Orthophosphate (R01126, EC 3.1.3.5, 3.1.3.-). Catalysed by 5'-nucleotidase: nagD (NCTC11214_05700); 5'/3'-nucleotidase: surE (NCTC11214_00671); 5'-nucleotidase / UDP-sugar diphosphatase: ushA (NCTC11214_00343); GMP/IMP 5'-nucleotidase: NCTC11214_01370.
(3) From the substrate of step 1: AMP <=> Adenosine. AMP + H2O <=> Adenosine + Orthophosphate (R00183, EC 3.1.3.5). Catalysed by 5'-nucleotidase: nagD; 5'/3'-nucleotidase: surE; 5'-nucleotidase / UDP-sugar diphosphatase: ushA.
(4) Adenosine <=> Inosine. Adenosine + H2O <=> Inosine + Ammonia (R01560, EC 3.5.4.4). Catalysed by adenosine deaminase: NCTC11214_04547; purine-nucleoside/S-methyl-5'-thioadenosine phosphorylase / adenosine deaminase: yfiH_1.
(5) Inosine <=> Hypoxanthine. Inosine + Orthophosphate <=> Hypoxanthine + alpha-D-Ribose 1-phosphate (R01863, EC 2.4.2.1). Catalysed by purine-nucleoside phosphorylase: deoD (NCTC11214_00878); purine-nucleoside/S-methyl-5'-thioadenosine phosphorylase / adenosine deaminase: yfiH_1; purine/pyrimidine-nucleoside phosphorylase: NCTC11214_00458.
(6) Hypoxanthine <=> Xanthine. Hypoxanthine + NAD+ + H2O <=> Xanthine + NADH + H+ (R01768, EC 1.17.1.4). Catalysed by xanthine dehydrogenase small subunit: ndhF (NCTC11214_04505).
(7) Xanthine <=> Urate. Xanthine + NAD+ + H2O <=> Urate + NADH + H+ (R02103, EC 1.17.1.4). Catalysed by xanthine dehydrogenase small subunit: ndhF.

[Methylcitrate cycle (module M00982, partly present)]
(1) Oxaloacetate + Propanoyl-CoA <=> 2-Methylcitrate. Reaction R00931. No gene is listed for this step.
(2) 2-Methylcitrate <=> 2-Methyl-trans-aconitate. Reaction R11263. No gene is listed for this step.
(3) 2-Methyl-trans-aconitate <=> (Z)-But-2-ene-1,2,3-tricarboxylate. Reaction R11264. No gene is listed for this step.
(4) (Z)-But-2-ene-1,2,3-tricarboxylate <=> (2S,3R)-3-Hydroxybutane-1,2,3-tricarboxylate. (2S,3R)-3-Hydroxybutane-1,2,3-tricarboxylate <=> (Z)-But-2-ene-1,2,3-tricarboxylate + H2O (R04425, EC 4.2.1.99). Catalysed by aconitate hydratase 2 / 2-methylisocitrate dehydratase: acnB; aconitate hydratase A / 2-methylisocitrate dehydratase: acnA_1, acnA_2.
(5) (2S,3R)-3-Hydroxybutane-1,2,3-tricarboxylate <=> Succinate. (2S,3R)-3-Hydroxybutane-1,2,3-tricarboxylate <=> Pyruvate + Succinate (R00409, EC 4.1.3.30). Catalysed by isocitrate/methylisocitrate lyase: aceA.
(6) Succinate <=> Fumarate. Reaction R02164 (sdhA, sdhB, sdhC, sdhD, frdA, frdB, frdC, frdD), as in step 8 of module M00009.
(7) Fumarate <=> (S)-Malate. Reaction R01082 (fumA, fumC_2), as in step 9 of module M00009.
(8) (S)-Malate <=> Oxaloacetate. Reaction R00342 (mdh), as in step 10 of module M00009. Alternatively: Reaction R00361 (mqo), as in step 10 of module M00009.

[Purine degradation, xanthine => urea (module M00546, partly present)]
(1) Xanthine <=> Urate. Reaction R02103 (ndhF), as in step 7 of module M00958.
(2) Urate <=> 5-Hydroxyisourate. Urate + NADH + H+ + Oxygen <=> 5-Hydroxyisourate + NAD+ + H2O (R09514, EC 1.14.13.113). Catalysed by FAD-dependent urate hydroxylase: NCTC11214_04484.
(3) 5-Hydroxyisourate <=> 5-Hydroxy-2-oxo-4-ureido-2,5-dihydro-1H-imidazole-5-carboxylate. 5-Hydroxyisourate + H2O <=> 5-Hydroxy-2-oxo-4-ureido-2,5-dihydro-1H-imidazole-5-carboxylate (R06601, EC 3.5.2.17). Catalysed by 5-hydroxyisourate hydrolase: hiuH (NCTC11214_00563).
(4) 5-Hydroxy-2-oxo-4-ureido-2,5-dihydro-1H-imidazole-5-carboxylate <=> (S)-Allantoin. 5-Hydroxy-2-oxo-4-ureido-2,5-dihydro-1H-imidazole-5-carboxylate <=> (S)-Allantoin + CO2 (R06604, EC 4.1.1.97). Catalysed by 2-oxo-4-hydroxy-4-carboxy-5-ureidoimidazoline decarboxylase: uao (NCTC11214_00564).
(5) (S)-Allantoin <=> Allantoate. (S)-Allantoin + H2O <=> Allantoate (R02425, EC 3.5.2.5). Catalysed by allantoinase: NCTC11214_00583.
(6) Allantoate <=> Urea. Reaction R02422. No gene is listed for this step.

[Galacturonate degradation, bacteria, galacturonate => pyruvate + glyceraldehyde-3P (module M00631, partly present)]
(1) D-Galacturonate <=> D-Tagaturonate (R01983, EC 5.3.1.12). Catalysed by glucuronate isomerase: uxaC.
(2) D-Tagaturonate <=> D-Altronate. Reaction R02555. No gene is listed for this step.
(3) D-Altronate <=> 2-Dehydro-3-deoxy-D-gluconate. D-Altronate <=> 2-Dehydro-3-deoxy-D-gluconate + H2O (R01540, EC 4.2.1.7). Catalysed by altronate hydrolase: garD_2 (NCTC11214_02355).
(4) 2-Dehydro-3-deoxy-D-gluconate <=> 2-Dehydro-3-deoxy-6-phospho-D-gluconate. Reaction R01541 (iolC_3, ydjH), as in step 4 of module M00061.
(5) 2-Dehydro-3-deoxy-6-phospho-D-gluconate <=> Pyruvate + D-Glyceraldehyde 3-phosphate. Reaction R05605 (eda_1, eda_2, NCTC11214_04111), as in step 5 of module M00061.

[Cysteine biosynthesis, methionine => cysteine (module M00609, partly present)]
(1) L-Methionine <=> S-Adenosyl-L-methionine. Reaction R00177 (metK), as in step 1 of module M00034.
(2) S-Adenosyl-L-methionine <=> S-Adenosyl-L-homocysteine. Reaction R10404. No gene is listed for this step.
(3) S-Adenosyl-L-homocysteine <=> S-Ribosyl-L-homocysteine. S-Adenosyl-L-homocysteine + H2O <=> S-Ribosyl-L-homocysteine + Adenine (R00194, EC 3.2.2.9). Catalysed by adenosylhomocysteine nucleosidase: mtnN.
(4) S-Ribosyl-L-homocysteine <=> L-Homocysteine. S-Ribosyl-L-homocysteine <=> (S)-4,5-Dihydroxypentane-2,3-dione + L-Homocysteine (R01291, EC 4.4.1.21). Catalysed by S-ribosylhomocysteine lyase: luxS (NCTC11214_00646).
(5) L-Homocysteine <=> L-Cystathionine. Reaction R10305. No gene is listed for this step.
(6) L-Cystathionine <=> L-Cysteine. Reaction R01001 (metB_1, metC_3), as in step 2 of module M00338.

[Molybdenum cofactor biosynthesis, GTP => molybdenum cofactor (module M00880, partly present)]
(1) GTP <=> (8S)-3',8-Cyclo-7,8-dihydroguanosine 5'-triphosphate. Reaction R09394. No gene is listed for this step.
(2) (8S)-3',8-Cyclo-7,8-dihydroguanosine 5'-triphosphate <=> Precursor Z. (8S)-3',8-Cyclo-7,8-dihydroguanosine 5'-triphosphate + H2O <=> Precursor Z + Diphosphate (R11372, EC 4.6.1.17). Catalysed by cyclic pyranopterin monophosphate synthase: moaC_1 (NCTC11214_05581), moaC_2 (NCTC11214_05582).
(3) Precursor Z <=> Molybdopterin. Precursor Z + 2 Thiocarboxy-[sulfur-carrier protein] <=> Molybdopterin + 2 Sulfur-carrier protein (R09395, EC 2.8.1.12). Catalysed by molybdopterin synthase catalytic subunit: moaE (NCTC11214_05579).
(4) Molybdopterin <=> Adenylated molybdopterin. ATP + Molybdopterin <=> Diphosphate + Adenylated molybdopterin (R09726, EC 2.7.7.75). Catalysed by molybdopterin adenylyltransferase: moaB (NCTC11214_05583); molybdopterin adenylyltransferase: mog (NCTC11214_00843).
